Escherichia coli W3110 (ModelSEED/ProjectNotebooks): Peptidoglycan biosynthesis
Organism: Escherichia coli str. K-12 substr. W3110
6 reactions and 4 genes.
The model file names no subsystems; reactions are grouped by the subsystem or pathway that their identifiers have in BiGG, VMH, KEGG or MetaCyc, so a group may be only a fragment of its pathway.

1. Undecaprenyl-diphosphate phosphohydrolase, EC 3.6.1.27
   H2O + Bactoprenyl diphosphate => Undecaprenylphosphate + Phosphate + H+  (cytosol)
   Genes: peg_2943

2. UDPMurAc(oyl-L-Ala-D-gamma-Glu-L-Lys-D-Ala-D-Ala):undecaprenyl-, EC 2.7.8.13
   Undecaprenylphosphate + UDP-N-acetylmuramoyl-L-alanyl-D-glutamyl-6-carboxy-L-lysyl-D-alanyl- D-alanine <=> Undecaprenyl-diphospho-N-acetylmuramoyl-L-alanyl-D-glutamyl-meso-2-6-diaminopimeloyl-D-alanyl-D-alanine + UMP  (cytosol)
   Genes: peg_86

3. UDPMurAc(oyl-L-Ala-D-gamma-Glu-L-Lys-D-Ala-D-Ala):undecaprenyl-, EC 2.7.8.13
   Undecaprenylphosphate + UDPMurAc(oyl-L-Ala-D-gamma-Glu-L-Lys-D-Ala-D-Ala) <=> MurAc(oyl-L-Ala-D-gamma-Glu-L-Lys-D-Ala-D-Ala)-diphospho- undecaprenol + UMP  (cytosol)
   Genes: peg_86

4. UDP-N-acetylglucosamine-N-acetylmuramyl-(pentapeptide)pyrophosphoryl-undecaprenol N-acetylglucosamine transferase, EC 2.4.1.227
   UDP-N-acetylglucosamine + MurAc(oyl-L-Ala-D-gamma-Glu-L-Lys-D-Ala-D-Ala)-diphospho- undecaprenol <=> UDP + Undecaprenyl-diphospho-N-acetylmuramoyl-(N-acetylglucosamine)-L-alanyl-gamma-D-glutamyl-L-lysyl-D-alanyl-D-alanine  (cytosol)
   Genes: peg_89

5. Undecaprenyl-diphospho-N-acetylmuramoyl-(N-acetylglucosamine)-, EC 6.3.5.-
   Undecaprenyl-diphospho-N-acetylmuramoyl-(N-acetylglucosamine)-L-alanyl-gamma-D-glutamyl-L-lysyl-D-alanyl-D-alanine + NH3 + ATP => Phosphate + H+ + ADP + Undecaprenyl-diphospho-N-acetylmuramoyl-(N-acetylglucosamine)-L-alanyl-D-isoglutaminyl-L-lysyl-D-alanyl-D-alanine  (cytosol)
   Genes: peg_3274

6. UDP-N-acetylglucosamine-N-acetylmuramyl-(pentapeptide)pyrophosphoryl-undecaprenol N-acetylglucosamine transferase, EC 2.4.1.227
   UDP-N-acetylglucosamine + Undecaprenyl-diphospho-N-acetylmuramoyl-L-alanyl-D-glutamyl-meso-2-6-diaminopimeloyl-D-alanyl-D-alanine <=> UDP + Undecaprenyl-diphospho-N-acetylmuramoyl--N-acetylglucosamine-L-ala-D-glu-meso-2-6-diaminopimeloyl-D-ala-D-ala  (cytosol)
   Genes: peg_89